1311.983 (emmamglass/PATHGENN): Sphingolipid metabolism
Organism: Streptococcus agalactiae
3 reactions and 3 genes.
The model file names no subsystems; reactions are grouped by the subsystem or pathway that their identifiers have in BiGG, VMH, KEGG or MetaCyc, so a group may be only a fragment of its pathway.
The model names genes by KEGG entries, such as lfs:HFV01_11640. These are probably homologs, not this organism's own genes.

1. Sphinganine Nadp 3 Oxidoreductase (rxn31436_c), EC 1.1.1.102
   Sphinganine + NADP <-> 3-Dehydrosphinganine + NADPH + H+  (cytosol)
   Genes: lfs:HFV01_11640

2. Sulfatide sulfohydrolase (rxn06798_c), EC 3.1.6.1, 3.1.6.8
   Sulfatide + H2O <-> Sulfate + H+ + Cerebroside  (cytosol)
   Genes: vir:X953_15095

3. Acylneuraminyl hydrolase (rxn15443_c), EC 3.2.1.18
   Cerebroside + 5-acetamido-3,5-dideoxy-D-glycero-beta-D-galacto-non-2-ulopyranosonate <-> GM4 + H2O  (cytosol)
   Genes: sagt:GBSCOH1_1727

Genes: sagt:GBSCOH1_1727, lfs:HFV01_11640, vir:X953_15095